One subsystem of Aliivibrio_sp_A11_bc57_testmultiplegenomes (TheMEMOLab/SalmonMicrobialGenomeAtlas_SMGA), a genome-scale metabolic model of an organism or community that the file does not name: 12 reactions and 10 genes.
The model file names no subsystems; reactions are grouped by the subsystem or pathway that their identifiers have in BiGG, VMH, KEGG or MetaCyc, so a group may be only a fragment of its pathway.

reaction | equation | compartment | EC | gene rule | PMID
Mevalonate NADP plus oxidoreductase CoA acylating | 2 H+ + 2 NADPH + Hydroxymethylglutaryl CoA → 2 NADP+ + CoA + mev_R | cytosol | 1.1.1.34 | Aliivibrio_sp._A11_bc57__testmultiplegenomes.RAST.CDS.4010 | -
CTP 2 C Methyl D erythritol 4 phosphate cytidylyltransferase | CTP + 2-C-methyl-D-erythritol 4-phosphate → Diphosphate + 4-(cytidine 5'-diphospho)-2-C-methyl-D-erythritol | cytosol | 2.7.7.60 | Aliivibrio_sp._A11_bc57__testmultiplegenomes.RAST.CDS.2738 | -
ATP 4 Cytidine 5 diphospho 2 C methyl D erythritol 2 phosphotransferase | ATP + 4-(cytidine 5'-diphospho)-2-C-methyl-D-erythritol → H+ + ADP + 2-phospho-4-(cytidine 5'-diphospho)-2-C-methyl-D-erythritol | cytosol | 2.7.1.148 | Aliivibrio_sp._A11_bc57__testmultiplegenomes.RAST.CDS.1476 | -
2 Phospho 4 cytidine 5 diphospho 2 C methyl D erythritol CMP lyase cyclizing | 2-phospho-4-(cytidine 5'-diphospho)-2-C-methyl-D-erythritol ⇌ CMP + 2-C-methyl-D-erythritol 2,4-cyclodiphosphate | cytosol | 4.6.1.12 | Aliivibrio_sp._A11_bc57__testmultiplegenomes.RAST.CDS.2739 | -
1 Deoxy D xylulose 5 phosphate isomeroreductase | NADP+ + 2-C-methyl-D-erythritol 4-phosphate ⇌ H+ + NADPH + 1-deoxy-D-xylulose 5-phosphate | cytosol | 1.1.1.267 | Aliivibrio_sp._A11_bc57__testmultiplegenomes.RAST.CDS.48 | -
isopentenyl diphosphate NADP plus oxidoreductase | H+ + NADPH + 1-hydroxy-2-methyl-2-(E)-butenyl 4-diphosphate → H2O + NADP+ + Isopentenyl diphosphate | cytosol | 1.17.1.2 | Aliivibrio_sp._A11_bc57__testmultiplegenomes.RAST.CDS.1782 | -
Isopentenyl diphosphate delta3 delta2 isomerase | Isopentenyl diphosphate ⇌ Dimethylallyl diphosphate | cytosol | 5.3.3.2 | Aliivibrio_sp._A11_bc57__testmultiplegenomes.RAST.CDS.3698 or Aliivibrio_sp._A11_bc57__testmultiplegenomes.RAST.CDS.1864 | -
GPPSYN RXN | Isopentenyl diphosphate + Dimethylallyl diphosphate → H+ + Diphosphate + Geranyl diphosphate | cytosol | 2.5.1.1 | Aliivibrio_sp._A11_bc57__testmultiplegenomes.RAST.CDS.1531 | -
Geranyl diphosphate isopentenyl diphosphate geranyltrans transferase | Isopentenyl diphosphate + Geranyl diphosphate → H+ + Diphosphate + Farnesyl diphosphate | cytosol | 2.5.1.10 | Aliivibrio_sp._A11_bc57__testmultiplegenomes.RAST.CDS.1531 | -
2E 6E farnesyl diphosphate isopentenyl diphosphate farnesyltranstransferase adding 5 isopentenyl units | 5 Isopentenyl diphosphate + Farnesyl diphosphate → 5 H+ + 5 Diphosphate + All-trans-Octaprenyl diphosphate | cytosol | 2.5.1.90 | Aliivibrio_sp._A11_bc57__testmultiplegenomes.RAST.CDS.1999 | -
2E 6E farnesyl diphosphate isopentenyl diphosphate cistransferase adding 8 isopentenyl units | 7 Isopentenyl diphosphate + Trans,trans,cis-Geranylgeranyl diphosphate → 7 H+ + 7 Diphosphate + Undecaprenyl diphosphate | cytosol | 2.5.1.31 | unknown gene | -
R08210 | H+ + NADH + 1-hydroxy-2-methyl-2-(E)-butenyl 4-diphosphate → H2O + NAD+ + Dimethylallyl diphosphate | cytosol | 1.17.1.2 | Aliivibrio_sp._A11_bc57__testmultiplegenomes.RAST.CDS.1782 | -

Genes: Aliivibrio_sp._A11_bc57__testmultiplegenomes.RAST.CDS.3698, Aliivibrio_sp._A11_bc57__testmultiplegenomes.RAST.CDS.1864, Aliivibrio_sp._A11_bc57__testmultiplegenomes.RAST.CDS.1531, Aliivibrio_sp._A11_bc57__testmultiplegenomes.RAST.CDS.4010, Aliivibrio_sp._A11_bc57__testmultiplegenomes.RAST.CDS.2738, Aliivibrio_sp._A11_bc57__testmultiplegenomes.RAST.CDS.1476, Aliivibrio_sp._A11_bc57__testmultiplegenomes.RAST.CDS.2739, Aliivibrio_sp._A11_bc57__testmultiplegenomes.RAST.CDS.48, Aliivibrio_sp._A11_bc57__testmultiplegenomes.RAST.CDS.1782, Aliivibrio_sp._A11_bc57__testmultiplegenomes.RAST.CDS.1999

Subsystem: Terpenoid backbone biosynthesis